Organism: Enterobacter cloacae subsp. cloacae ATCC 13047
Category: Metabolite Pathway / Metabolic
Propagated by homology from SMP0000944

## Description
The sulfur metabolism pathway starts in three possible ways. The first is the uptake of sulfate through an active transport reaction via a sulfate transport system containing an ATP-binding protein which hydrolyses ATP. Sulfate is converted by the sulfate adenylyltransferase enzymatic complex to adenosine phosphosulfate through the addition of adenine from a molecule of ATP, along with one phosphate group. Adenosine phosphosulfate is further converted to phoaphoadenosine phosphosulfate through an ATP hydrolysis and dehydrogenation reaction by the adenylyl-sulfate kinase. Phoaphoadenosine phosphosulfate is finally dehydrogenated and converted to sulfite by phosphoadenosine phosphosulfate reductase. This reaction requires magnesium, and adenosine 3',5'-diphosphate is the bi-product. A thioredoxin is also oxidized. Sulfite can also be produced from the dehydrogenation of cyanide along with the conversion of thiosulfate to thiocyanate by the thiosulfate sulfurtransferase enzymatic complex. Sulfite next undergoes a series of reactions that lead to the production of pyruvic acid, which is a precursor for pathways such as gluconeogenesis. The first reaction in this series is the conversion of sulfite to hydrogen sulfide through hygrogenation and the deoxygenation of sulfite to form a water molecule. The reaction is catalyzed by the sulfite reductase [NADPH] flavoprotein alpha and beta components. Siroheme, 4Fe-4S, flavin mononucleotide, and FAD function as cofactors or prosthetic groups. Hydrogen sulfide next undergoes dehydrogenation in a reversible reaction to form L-Cysteine and acetic acid, via the cysteine synthase complex and the coenzyme pyridoxal 5'-phosphate. L-Cysteine is dehydrogenated and converted to 2-aminoacrylic acid (a bronsted acid) and hydrogen sulfide(which may be reused) by a larger enzymatic complex composed of cysteine synthase A/B, protein malY, cystathionine-β-lyase, and tryptophanase, along with the coenzyme pyridoxal 5'-phosphate. 2-aminoacrylic acid isomerizes to 2-iminopropanoate, which along with a water molecule and a hydrogen ion is lastly converted to pyruvic acid and ammonium in a spontaneous fashion. The second possible initial starting point for sulfur metabolism is the import of taurine(an alternate sulfur source) into the cytoplasm via the taurine ABC transporter complex. Taurine, oxoglutaric acid, and oxygen are converted to sulfite by the alpha-ketoglutarate-dependent taurine dioxygenase. Carbon dioxide, succinic acid, and aminoacetaldehyde are bi-products of this reaction. Sulfite next enters pyruvic acid synthesis as already described. The third variant of sulfur metabolism starts with the import of an alkyl sulfate, in this case 1-butanesulfonate, into the cytoplasm via an aliphatic sulfonate ABC transporter complex which hydrolyses ATP. 1-butanesulfonate is dehydrogenated and along with oxygen is converted to sulfite and betaine aldehyde by the FMNH2-dependent alkanesulfonate monooxygenase enzyme. Water and flavin mononucleotide(which is used in a subsequent reaction as a prosthetic group) are also produced. Sulfite is next converted to pyruvic acid by the process already described.

Pathway: Sulfur Metabolism (Methanesulfonate) (SMP0440654)